1307442.5 (emmamglass/Bacterial_Pathogens_GENRE_Database): Glycolysis / Gluconeogenesis
Organism: Fusobacterium hwasookii ChDC F174
24 reactions and 27 genes.
The model file names no subsystems; reactions are grouped by the subsystem or pathway that their identifiers have in BiGG, VMH, KEGG or MetaCyc, so a group may be only a fragment of its pathway.
Gene identifiers with a prefix, such as fhw:RN87_08620, appear to be sequence matches in KEGG and can belong to other species.

reaction | equation | compartment | EC | gene rule | PMID
ATP:alpha-D-glucose 6-phosphotransferase | ALPHA-D-GLUCOSE + ATP <-> 6-O-phosphonato-alpha-D-glucopyranose + ADP + H+ | cytosol | 2.7.1.1, 2.7.1.2 | fhw:RN87_08620 or mfla:GO485_10425 or myl:C3E77_01360 or fmo:C4N19_01680 or bpw:WESB_1395 | -
Protein-N(pai)-phosphohistidine:sugar N(pai)-phosphotransferase | Protein N-pros-phosphohistidine + ALPHA-D-GLUCOSE <-> Protein histidine + 6-O-phosphonato-alpha-D-glucopyranose | cytosol | 2.7.1.69 | fhw:RN87_06810 | -
Protein-N(pai)-phosphohistidine:sugar N(pai)-phosphotransferase | Salicin + Protein N-pros-phosphohistidine <-> Salicin-6P + Protein histidine | cytosol | 2.7.1.69 | fhw:RN87_06810 | -
Protein-N(pai)-phosphohistidine:sugar N(pai)-phosphotransferase | Ursin + Protein N-pros-phosphohistidine <-> Arbutin-6P + Protein histidine | cytosol | 2.7.1.69 | fhw:RN87_06810 | -
RXN-6182 | 6-O-phosphonato-alpha-D-glucopyranose <-> 6-O-phosphonato-beta-D-fructofuranose | cytosol | 5.3.1.9 | fhw:RN87_02470 | -
6-phosphofructokinase | ATP + 6-O-phosphonato-beta-D-fructofuranose <-> ADP + H+ + 1,6-di-O-phosphonato-beta-D-fructofuranose | cytosol | 2.7.1.11 | fhw:RN87_05115 | -
1,6-Diphosphofructose aldolase | 1,6-di-O-phosphonato-beta-D-fructofuranose <-> Glycerone-phosphate + Glyceraldehyde3-phosphate | cytosol | 4.1.2.13 | fhw:RN87_10330 | -
Triosephosphate Isomerase | Glyceraldehyde3-phosphate <-> Glycerone-phosphate | cytosol | 5.3.1.1 | fhw:RN87_04920 | -
3-phosphoglyceraldehyde dehydrogenase | NAD + Phosphate + Glyceraldehyde3-phosphate <-> NADH + H+ + 1,3-Bisphospho-D-glycerate | cytosol | 1.2.1.12, 1.2.1.59 | fhw:RN87_09270 | -
3-PGK | 3-Phosphoglycerate + ATP <-> 1,3-Bisphospho-D-glycerate + ADP | cytosol | 2.7.2.3 | fhw:RN87_09280 | -
D-fructose 1,6-diphosphatase | H2O + 1,6-di-O-phosphonato-beta-D-fructofuranose <-> Phosphate + 6-O-phosphonato-beta-D-fructofuranose | cytosol | 3.1.3.11 | fhw:RN87_07250 or fhw:RN87_08695 | -
Phosphoglucomutase | Glucose-1-phosphate <-> D-glucose-6-phosphate | cytosol | 5.4.2.2, 5.4.2.5 | fhw:RN87_05820 or scou:SCORR_v1c07590 | -
Glucose-6-Phosphate Isomerase | D-glucose-6-phosphate <-> beta-D-Glucose 6-phosphate | cytosol | 5.1.3.15, 5.3.1.9 | fhw:RN87_02470 | -
Glucokinase | beta-D-Glucose + ATP <-> beta-D-Glucose 6-phosphate + ADP + H+ | cytosol | 2.7.1.1, 2.7.1.2 | fhw:RN87_08620 or mfla:GO485_10425 or myl:C3E77_01360 or fmo:C4N19_01680 or bpw:WESB_1395 | -
Glucose-6-Phosphate Isomerase | beta-D-Glucose 6-phosphate <-> D-fructose-6-phosphate | cytosol | 5.3.1.9 | fhw:RN87_02470 | -
ATP:oxaloacetate carboxy-lyase (transphosphorylating) | ATP + Oxaloacetate <-> ADP + CO2 + Phosphoenolpyruvate | cytosol | 4.1.1.49 | fhw:RN87_08920 | -
14-3-2-protein | 2-Phospho-D-glycerate <-> Phosphoenolpyruvate + H2O | cytosol | 4.2.1.11 | fhw:RN87_03285 | -
ATP:pyruvate 2-O-phosphotransferase | ADP + Phosphoenolpyruvate + H+ <-> ATP + Pyruvate | cytosol | 2.7.1.40 | fhw:RN87_03280 | -
pyruvate synthase | 2 Oxidizedferredoxin + CoA + Pyruvate <-> 2 Reducedferredoxin + CO2 + Acetyl-CoA + H+ | cytosol | 1.2.7.-, 1.2.7.1 | fhw:RN87_08925 or fhw:RN87_04680 | -
(S)-Lactate:NAD+ oxidoreductase | L-Lactate + NAD <-> NADH + Pyruvate + H+ | cytosol | 1.1.1.27 | fhw:RN87_08600 | -
pyruvate dehydrogenase E1 component alpha subunit | Pyruvate + TPP + H+ -> CO2 + 2-Hydroxyethyl-ThPP | cytosol | 1.2.4.1, 2.2.1.6, 4.1.1.1 | fhw:RN87_01990 or fhw:RN87_01985 | -
Aldehyde Dehydrogenase, Putative (Aldh) | H2O + NAD + Acetaldehyde <-> NADH + Acetate + 2 H+ | cytosol | 1.2.1.3, 1.2.1.5 | fhw:RN87_05310 | -
2-Phospho-D-glycerate 2,3-phosphomutase | 3-Phosphoglycerate <-> 2-Phospho-D-glycerate | cytosol | 5.4.2.1, 5.4.2.11, 5.4.2.12 | fhw:RN87_06530 | -
Aldose 1-epimerase | D-Glucose <-> beta-D-Glucose | cytosol | 5.1.3.3 | fhw:RN87_01035 | -